One subsystem of KBase model GCF_000325665.1, a genome-scale metabolic model of Brachyspira pilosicoli P43/6/78: 5 reactions and 4 genes.
The model file names no subsystems; reactions are grouped by the subsystem or pathway that their identifiers have in BiGG, VMH, KEGG or MetaCyc, so a group may be only a fragment of its pathway.

- S-Adenosyl-L-methionine + S + Dethiobiotin -> L-Methionine + H+ + BIOT + 5'-Deoxyadenosine in the cytosol. Biotin synthase (EC 2.8.1.6), encoded by BPP43_RS10490.
- NADH + H+ + 2-C-methyl-D-erythritol2-4-cyclodiphosphate -> H2O + NAD + 1-Hydroxy-2-methyl-2-butenyl 4-diphosphate in the cytosol. 2C-methyl-D-erythritol 2,4 cyclodiphosphate dehydratase, encoded by BPP43_RS09225.
- ATP + L-Tyrosine + L-Cysteine + 1-deoxy-D-xylulose5-phosphate -> H2O + CO2 + PPi + AMP + L-Alanine + 2 H+ + 4-Methyl-5--2-phosphoethyl-thiazole + 4-Hydroxy-benzylalcohol in the cytosol. thiazole phosphate synthesis, encoded by BPP43_RS10775 and BPP43_RS02405.
- H2O + NAD + AIR -> NADH + 2 Formate + 4 H+ + 4-Amino-5-phosphomethyl-2-methylpyrimidine in the cytosol. 4-amino-2-methyl-5-phosphomethylpyrimidine synthetase, no gene assigned.
- S-Adenosyl-L-methionine + 2-Demethylmenaquinone 8 -> S-Adenosyl-homocysteine + H+ + Menaquinone 8 in the cytosol. S-adenosylmethione:2-demethylmenaquinone methyltransferase, no gene assigned.

Subsystem: Cofactor and Prosthetic Group Biosynthesis